One subsystem of AGORA2 Enterococcus pallens DSM 15690, a genome-scale metabolic model of Enterococcus pallens DSM 15690, version 2.01: 5 reactions and 10 genes.

reaction | equation | compartment | EC | gene rule | PMID
a-galactosidase (stachyose) | H2O + Stachyose <=> D-Galactose + Raffinose | cytosol | 3.2.1.22 | RV10_RS02340 or RV10_RS14265 or RV10_RS02460 or RV10_RS09985 or RV10_RS23845 | -
Raffinose galactohydrolase | H2O + Raffinose => D-Galactose + Sucrose | cytosol | 3.2.1.22 | RV10_RS14265 or RV10_RS02460 or RV10_RS02340 or RV10_RS23845 or RV10_RS09985 | -
sucrose hydrolyzing enzyme | H2O + Sucrose => D-Fructose + D-glucose | cytosol | 3.2.1.26 | RV10_RS18520 | -
raffinose hydrolyzing enzyme | H2O + Raffinose => D-Fructose + Melibiose | cytosol | 3.2.1.26 | RV10_RS09010 or RV10_RS12220 or RV10_RS16725 or RV10_RS08015 | -
a-galactosidase (melibiose) | H2O + Melibiose => D-Galactose + D-glucose | cytosol | 3.2.1.22 | RV10_RS02340 or RV10_RS02460 or RV10_RS14265 or RV10_RS09985 or RV10_RS23845 | -

Subsystem: Plant polysaccharide degradation